Folate Metabolism in an organism or community that the file does not name
Subsystem of SRR9222316.asm1 (Gibbons-Lab/2021_microbiome_course_data), a genome-scale metabolic model of an organism or community that the file does not name. It holds 15 reactions and 16 genes.
The model file names no subsystems; reactions are grouped by the subsystem or pathway that their identifiers have in BiGG, VMH, KEGG or MetaCyc, so a group may be only a fragment of its pathway.

1. Alkaline phosphatase  Dihydroneopterin, EC 3.1.3.1
   2-Amino-4-hydroxy-6-(erythro-1,2,3-trihydroxypropyl)dihydropteridine triphosphate + 3 H2O => Dihydroneopterin + 2 H+ + 3 Phosphate  (cytosol)
   Genes: k141_67_173 or k141_72_12
   KEGG R04620; MetaNetX MNXR139295

2. Folate reductase, EC 1.5.1.3
   Folate + Nicotinamide adenine dinucleotide phosphate - reduced + H+ => 7,8-Dihydrofolate + Nicotinamide adenine dinucleotide phosphate  (cytosol)
   Genes: k141_18_23
   Rhea 31103, 31104; KEGG R02236; MetaNetX MNXR97400

3. Glycolaldehyde dehydrogenase, EC 1.2.1.21
   Glycolaldehyde + H2O + Nicotinamide adenine dinucleotide => Glycolate + 2 H+ + Nicotinamide adenine dinucleotide - reduced  (cytosol)
   Genes: k141_44_80
   Rhea 20001, 20002; KEGG R01333; MetaNetX MNXR100060

4. 2-amino-4-hydroxy-6-hydroxymethyldihydropteridine diphosphokinase
   2 Amino 4 hydroxy 6 hydroxymethyl 7 8 dihydropteridine + ATP => 2 Amino 4 hydroxy 6 hydroxymethyl 7 8 dihydropteridine diphosphate + AMP + H+  (cytosol)
   Genes: k141_12_25 or k141_12_29
   MetaNetX MNXR138523

5. Dihydropteroate synthase, EC 2.5.1.15
   2 Amino 4 hydroxy 6 hydroxymethyl 7 8 dihydropteridine diphosphate + 4-Aminobenzoate => Dihydropteroate + Diphosphate  (cytosol)
   Genes: k141_12_28
   MetaNetX MNXR143108

6. 5 formethyltetrahydrofolate cyclo ligase, EC 6.3.3.2
   5-Formyltetrahydrofolate + ATP => ADP + 5,10-Methenyltetrahydrofolate + Phosphate  (cytosol)
   Genes: k141_74_35
   Rhea 10488, 10489; KEGG R02301; MetaNetX MNXR99668

7. Methenyltetrahydrofolate cyclohydrolase, EC 1.5.1.15, 3.5.4.9
   H2O + 5,10-Methenyltetrahydrofolate <=> 10-Formyltetrahydrofolate + H+  (cytosol)
   Genes: k141_71_15 or k141_76_41
   Rhea 23700, 23701; KEGG R01655; MetaNetX MNXR101748

8. Formyltetrahydrofolate deformylase, EC 3.5.1.10
   10-Formyltetrahydrofolate + H2O => Formate + H+ + 5,6,7,8-Tetrahydrofolate  (cytosol)
   Genes: k141_67_178
   Rhea 19833, 19834; KEGG R00944; MetaNetX MNXR99669

9. Formate-tetrahydrofolate ligase, EC 6.3.4.3
   ATP + Formate + 5,6,7,8-Tetrahydrofolate => 10-Formyltetrahydrofolate + ADP + Phosphate  (cytosol)
   Genes: k141_71_15 or k141_76_41
   Rhea 20221, 20222; KEGG R00943; MetaNetX MNXR99672

10. Glycine Cleavage System, EC 1.4.4.2, 1.8.1.4, 2.1.2.10
   Glycine + Nicotinamide adenine dinucleotide + 5,6,7,8-Tetrahydrofolate => CO2 + 5,10-Methylenetetrahydrofolate + Nicotinamide adenine dinucleotide - reduced + Ammonium  (cytosol)
   Genes: k141_76_210
   Rhea 27758, 27759; KEGG R01221; MetaNetX MNXR100330

11. Methylenetetrahydrofolate dehydrogenase (NADP), EC 1.5.1.5
   5,10-Methylenetetrahydrofolate + Nicotinamide adenine dinucleotide phosphate <=> 5,10-Methenyltetrahydrofolate + Nicotinamide adenine dinucleotide phosphate - reduced  (cytosol)
   Genes: k141_71_15 or k141_76_41
   Rhea 22812, 22813; KEGG R01220; MetaNetX MNXR101749

12. Methenyltetrahydrofolate cyclohydrolase, EC 1.5.1.15, 3.5.4.9
   H2O + 5,10-Methenyltetrahydrofolate => 10-Formyltetrahydrofolate + H+  (cytosol)
   Genes: k141_71_15
   Rhea 23700, 23701; KEGG R01655; MetaNetX MNXR101748

13. Tetrahydrofolate aminomethyltransferase, EC 2.1.2.10
   H2O + 5,10-Methenyltetrahydrofolate => 5-Formyltetrahydrofolate + H+  (cytosol)
   Genes: k141_76_23
   Rhea 34767, 34768; KEGG R02300; MetaNetX MNXR99614

14. Methylenetetrahydrofolate dehydrogenase  NAD, EC 1.5.1.15
   5,10-Methylenetetrahydrofolate + Nicotinamide adenine dinucleotide => 5,10-Methenyltetrahydrofolate + Nicotinamide adenine dinucleotide - reduced  (cytosol)
   Genes: k141_32_50 or k141_71_15
   Rhea 22892, 22893; KEGG R01218; MetaNetX MNXR101750

15. 5 10 methylenetetrahydrofolatereductase  NADPH, EC 1.5.1.20
   2 H+ + 5,10-Methylenetetrahydrofolate + Nicotinamide adenine dinucleotide phosphate - reduced => 5-Methyltetrahydrofolate + Nicotinamide adenine dinucleotide phosphate  (cytosol)
   Genes: k141_18_28 or k141_76_36
   Rhea 19817, 19818; KEGG R01224; MetaNetX MNXR101752